Fatty acid desaturation (even-chain) in Homo sapiens
Subsystem of HOP92 (SysBioChalmers/EnzymeConstrained_humanModels), a genome-scale metabolic model of Homo sapiens. It holds 12 reactions and 4 genes.

reaction | equation | compartment | EC | gene rule | PMID
Stearoyl Coenzyme A 9-Desaturase | H+ + myristoyl-CoA + NADPH + O2 -> (9E)-tetradecenoyl-CoA + 2 H2O + NADP+ | cytosol | 1.14.19.1 | SCD | -
Stearoyl Coenzyme A 9-Desaturase | H+ + myristoyl-CoA + NADPH + O2 -> (7Z)-tetradecenoyl-CoA + 2 H2O + NADP+ | cytosol | 1.14.19.1 | SCD | -
Stearoyl Coenzyme A 9-Desaturase | H+ + myristoyl-CoA + NADPH + O2 -> 5-tetradecenoyl-CoA + 2 H2O + NADP+ | cytosol | 1.14.19.1 | SCD | -
HMR_2286 | H+ + NADPH + O2 + palmitoyl-CoA -> 2 H2O + NADP+ + palmitoleoyl-CoA | cytosol | 1.14.19.1 | SCD | -
Stearoyl Coenzyme A 9-Desaturase | H+ + NADPH + O2 + palmitoyl-CoA -> 7-hexadecenoyl-CoA + 2 H2O + NADP+ | cytosol | 1.14.19.1 | SCD | -
Stearoyl Coenzyme A 9-Desaturase | H+ + NADPH + O2 + stearoyl-CoA -> (13Z)-octadecenoyl-CoA + 2 H2O + NADP+ | cytosol | 1.14.19.1 | SCD | -
Stearoyl Coenzyme A 9-Desaturase | H+ + NADPH + O2 + stearoyl-CoA -> cis-vaccenoyl-CoA + 2 H2O + NADP+ | cytosol | 1.14.19.1 | SCD | -
HMR_2294 | H+ + NADPH + O2 + stearoyl-CoA -> 2 H2O + NADP+ + oleoyl-CoA | cytosol | 1.14.19.1 | SCD | -
HMR 2359 | H+ + NADPH + O2 + oleoyl-CoA -> (6Z,9Z)-octadecadienoyl-CoA + 2 H2O + NADP+ | cytosol | 1.14.19.- | FADS2 or FADS1 or FADS3 | -
Stearoyl Coenzyme A 9-Desaturase | H+ + NADPH + O2 + stearoyl-CoA -> (9E)-octadecenoyl-CoA + 2 H2O + NADP+ | cytosol | 1.14.19.1 | SCD | -
Stearoyl Coenzyme A 9-Desaturase | H+ + NADPH + O2 + stearoyl-CoA -> (7Z)-octadecenoyl-CoA + 2 H2O + NADP+ | cytosol | 1.14.19.1 | SCD | -
HMR 2365 | (8Z,11Z)-eicosadienoyl-CoA + H+ + NADPH + O2 -> (5Z,8Z,11Z)-eicosatrienoyl-CoA + 2 H2O + NADP+ | cytosol | 1.14.19.- | FADS2 or FADS1 or FADS3 | -

Genes: SCD, FADS2, FADS1, FADS3